L_lactis_310 (DriesClose/Validation-PaRMMoSaHN): methylglyoxal degradation VI
Organism: an organism or community that the file does not name
5 reactions and 4 genes.

1. 1,2-Ethanediol:NAD+ oxidoreductase, EC 1.1.1.77
   NAD + 1,2-Ethanediol <=> H+ + NADH + Glycolaldehyde  (cytosol)
   Genes: MAHDIM_12250

2. Propane-1,2-diol:NAD+ oxidoreductase, EC 1.1.1.77
   NAD + 1,2-Propanediol <=> H+ + NADH + L-Lactaldehyde  (cytosol)
   Genes: MAHDIM_12250

3. (S)-Propane-1,2-diol:NAD+ oxidoreductase, EC 1.1.1.77
   NAD + (2S)-propane-1,2-diol <=> H+ + NADH + L-Lactaldehyde  (cytosol)
   Genes: MAHDIM_12250

4. (R)-Propane-1,2-diol:NAD+ oxidoreductase, EC 1.1.1.77
   NAD + (R)-1,2-Propanediol <=> H+ + NADH + D-Lactaldehyde  (cytosol)
   Genes: MAHDIM_12250

5. (R)-Lactaldehyde:NAD+ oxidoreductase, EC 1.1.1.78
   NAD + D-Lactaldehyde <=> H+ + NADH + 2-Oxopropanal  (cytosol)
   Genes: MAHDIM_01965 or MAHDIM_02315 or MAHDIM_10890